One subsystem of Path2Models BMID000000140934, a genome-scale metabolic model of Robiginitalea biformata (strain ATCC BAA-864 / HTCC2501 / KCTC 12146): 41 reactions and 57 genes.
The model assigns no subsystems; reactions are grouped by the KEGG pathway of their KEGG reaction, so a group may be only a fragment of its pathway. Arrows are two-way because the pipeline did not curate directions.

1. Acetyl-CoA:acetyl-CoA C-acetyltransferase, EC 2.3.1.16, 2.3.1.9
   CoA + acetoacetyl-CoA(4-) <-> 2 acetyl-CoA(4-)  (intracellular)
   Genes: RB2501_12989

2. acetyl-CoA:enzyme N6-(dihydrolipoyl)lysine S-acetyltransferase, EC 2.3.1.12
   dihydrolipoylprotein + acetyl-CoA(4-) <-> CoA + [Dihydrolipoyllysine-residue acetyltransferase] S-acetyldihydrolipoyllysine  (intracellular)
   Genes: RB2501_09645 or RB2501_03190 or RB2501_09640 or RB2501_12642 or RB2501_14314

3. R03270, EC 1.2.4.1
   H(+) + [Dihydrolipoyllysine-residue acetyltransferase] S-acetyldihydrolipoyllysine + Thiamine diphosphate <-> 2-Hydroxyethyl-ThPP + Enzyme N6-(lipoyl)lysine  (intracellular)
   Genes: RB2501_03190 or RB2501_09640 or RB2501_09645 or RB2501_12642 or RB2501_14314

4. pyruvate:thiamin diphosphate acetaldehydetransferase (decarboxylating), EC 1.2.4.1, 2.2.1.6, 4.1.1.1
   H(+) + H(+) + pyruvate + Thiamine diphosphate <-> CO(2) + 2-Hydroxyethyl-ThPP  (intracellular)
   Genes: RB2501_03190 or RB2501_09640 or RB2501_14419 or RB2501_14424 or RB2501_09645 or RB2501_12642 or RB2501_14314 or MetaCyc_GH7G_1286_MONOMER or MetaCyc_GH7G_2215_MONOMER or MetaCyc_GH7G_2291_MONOMER or MetaCyc_GH7G_3234_MONOMER

5. ATP:oxaloacetate carboxy-lyase (transphosphorylating;phosphoenolpyruvate-forming), EC 4.1.1.49
   CO(2) + ADP + phosphoenolpyruvate <-> ATP + oxaloacetate  (intracellular)
   Genes: RB2501_03670 or RB2501_08345 or RB2501_02240 or MetaCyc_GH7G_73_MONOMER or MetaCyc_GH7G_1019_MONOMER or MetaCyc_GH7G_3044_MONOMER

6. (S)-malate:NAD+ oxidoreductase, EC 1.1.1.299, 1.1.1.37, 1.1.1.38
   H(+) + NADH(2-) + oxaloacetate <-> NAD(+) + (S)-malate  (intracellular)
   Genes: RB2501_10467

7. (S)-malate hydro-lyase (fumarate-forming), EC 4.2.1.2
   H2O + fumarate(2-) <-> (S)-malate  (intracellular)
   Genes: RB2501_15624 or MetaCyc_GH7G_2475_MONOMER or MetaCyc_GH7G_2476_MONOMER

8. (S)-Malate:NADP+ oxidoreductase(oxaloacetate-decarboxylating), EC 1.1.1.38, 1.1.1.39, 1.1.1.40, 4.1.1.3
   CO(2) + pyruvate + NADPH <-> NADP(+) + (S)-malate  (intracellular)
   Genes: RB2501_03625 or MetaCyc_GH7G_64_MONOMER or MetaCyc_GH7G_1441_MONOMER

9. (S)-malate:NAD+ oxidoreductase (decarboxylating), EC 1.1.1.38, 1.1.1.39, 1.1.1.40, 4.1.1.3
   NAD(+) + (S)-malate <-> NADH(2-) + CO(2) + pyruvate  (intracellular)
   Genes: RB2501_03625 or MetaCyc_GH7G_64_MONOMER or MetaCyc_GH7G_1441_MONOMER

10. phosphate:oxaloacetate carboxy-lyase (adding phosphate;phosphoenolpyruvate-forming), EC 4.1.1.31
   H(+) + oxaloacetate + phosphate <-> CO(2) + H2O + phosphoenolpyruvate  (intracellular)
   Genes: RB2501_02240 or RB2501_03670 or RB2501_08345

11. pyruvate:ferredoxin 2-oxidoreductase (CoA-acetylating), EC 1.2.7.-, 1.2.7.1
   H(+) + CO(2) + reduced ferredoxin + acetyl-CoA(4-) <-> CoA + oxidized ferredoxin + pyruvate  (intracellular)
   Genes: RB2501_03190 or RB2501_09640 or RB2501_09645 or RB2501_12642 or RB2501_14314

12. ATP:pyruvate 2-O-phosphotransferase, EC 2.7.1.40
   pyruvate + ATP <-> H(+) + ADP + phosphoenolpyruvate  (intracellular)
   Genes: RB2501_07555 or RB2501_01705 or MetaCyc_GH7G_861_MONOMER

13. ATP:pyruvate,phosphate phosphotransferase, EC 2.7.9.1
   pyruvate + ATP + phosphate <-> H(+) + diphosphate(3-) + AMP + phosphoenolpyruvate  (intracellular)
   Genes: RB2501_13514 or MetaCyc_GH7G_2053_MONOMER

14. NTP:pyruvate O2-phosphotransferase, EC 2.7.1.40
   pyruvate + ribonucleoside triphosphate <-> ribonucleoside diphosphate + phosphoenolpyruvate  (intracellular)
   Genes: RB2501_07555

15. GTP:oxaloacetate carboxy-lyase (adding GTP;phosphoenolpyruvate-forming), EC 4.1.1.32
   H(+) + oxaloacetate + GTP <-> CO(2) + GDP(2-) + phosphoenolpyruvate  (intracellular)
   Genes: RB2501_02240 or RB2501_03670 or RB2501_08345 or MetaCyc_GH7G_73_MONOMER or MetaCyc_GH7G_1019_MONOMER or MetaCyc_GH7G_3044_MONOMER

16. ITP:oxaloacetate carboxy-lyase (adding ITP; phosphoenolpyruvate-forming), EC 4.1.1.32, 4.1.1.49
   H(+) + CO(2) + phosphoenolpyruvate + IDP <-> ITP(3-) + oxaloacetate  (intracellular)
   Genes: RB2501_02240 or RB2501_03670 or RB2501_08345

17. (S)-Lactate:oxaloacetate oxidoreductase, EC 1.1.99.7
   pyruvate + (S)-malate <-> (S)-lactate + oxaloacetate  (intracellular)
   Genes: RB2501_00931

18. (S)-Lactate:ferricytochrome-c 2-oxidoreductase, EC 1.1.2.3
   2 H(+) + pyruvate + 2 ferrocytochrome c <-> (S)-lactate + 2 ferricytochrome c  (intracellular)
   Genes: RB2501_00931

19. (S)-Lactate:NAD+ oxidoreductase, EC 1.1.1.27
   H(+) + NADH(2-) + pyruvate <-> (S)-lactate + NAD(+)  (intracellular)
   Genes: RB2501_00931 or MetaCyc_GH7G_1441_MONOMER

20. Acetaldehyde:NAD+ oxidoreductase, EC 1.17.1.4, 1.2.1.18, 1.2.1.19, 1.2.1.21, 1.2.1.22, 1.2.1.24, 1.2.1.28, 1.2.1.3, 1.2.1.31, 1.2.1.32, 1.2.1.36, 1.2.1.39, 1.2.1.41, 1.2.1.46, 1.2.1.47, 1.2.1.48, 1.2.1.5, 1.2.1.69, 1.2.1.8, 1.5.1.12
   H2O + acetaldehyde + NAD(+) <-> 2 H(+) + NADH(2-) + acetate  (intracellular)
   Genes: RB2501_07690 or MetaCyc_GH7G_2239_MONOMER or MetaCyc_GH7G_2759_MONOMER

21. ATP:acetate phosphotransferase, EC 2.7.2.1, 2.7.2.15
   acetyl phosphate(2-) + ADP <-> acetate + ATP  (intracellular)
   Genes: RB2501_09610 or MetaCyc_GH7G_1279_MONOMER

22. ATP:acetate adenylyltransferase, EC 6.2.1.1
   H(+) + acetate + ATP <-> diphosphate(3-) + acetyl AMP  (intracellular)
   Genes: RB2501_13069

23. acetyl adenylate:CoA acetyltransferase, EC 6.2.1.1
   H(+) + AMP + acetyl-CoA(4-) <-> CoA + acetyl AMP  (intracellular)
   Genes: RB2501_13069

24. diphosphate:acetate phosphotransferase, EC 2.7.2.12
   acetyl phosphate(2-) + phosphate <-> diphosphate(3-) + acetate  (intracellular)
   Genes: RB2501_09610

25. Acetaldehyde:NADP+ oxidoreductase, EC 1.2.1.3, 1.2.1.4, 1.2.1.5
   H2O + NADP(+) + acetaldehyde <-> 2 H(+) + acetate + NADPH  (intracellular)
   Genes: RB2501_07690

26. Acetate:CoA ligase (ADP-forming), EC 6.2.1.13
   CoA + acetate + ATP <-> acetyl-CoA(4-) + ADP + phosphate  (intracellular)
   Genes: RB2501_13069

27. acetyl-CoA:3-methyl-2-oxobutanoate C-acetyltransferase (thioester-hydrolysing, carboxymethyl-forming), EC 2.3.3.13, 4.1.3.12
   H2O + acetyl-CoA(4-) + 3-methyl-2-oxobutanoate <-> H(+) + CoA + (2S)-2-isopropylmalate(2-)  (intracellular)
   Genes: RB2501_15799 or MetaCyc_GH7G_2241_MONOMER or MetaCyc_GH7G_2511_MONOMER

28. acetyl-CoA:phosphate acetyltransferase, EC 2.3.1.8
   CoA + acetyl phosphate(2-) <-> acetyl-CoA(4-) + phosphate  (intracellular)
   Genes: RB2501_09605 or MetaCyc_GH7G_1278_MONOMER

29. Acetyl-CoA:carbon-dioxide ligase (ADP-forming), EC 6.4.1.2
   H(+) + malonyl-CoA(5-) + ADP + phosphate <-> acetyl-CoA(4-) + ATP + bicarbonate  (intracellular)
   Genes: RB2501_02715 or RB2501_07365 or RB2501_07370 or RB2501_12367

30. Pyruvate:carbon-dioxide ligase (ADP-forming), EC 6.4.1.1
   pyruvate + ATP + bicarbonate <-> H(+) + oxaloacetate + ADP + phosphate  (intracellular)
   Genes: MetaCyc_GH7G_2910_MONOMER

31. (S)-malate:NADP+ oxidoreductase, EC 1.1.1.299, 1.1.1.82
   H(+) + oxaloacetate + NADPH <-> NADP(+) + (S)-malate  (intracellular)
   Genes: RB2501_10467 or MetaCyc_GH7G_1441_MONOMER

32. diphosphate:oxaloacetate carboxy-lyase (transphosphorylating;phosphoenolpyruvate-forming), EC 4.1.1.38
   CO(2) + phosphoenolpyruvate + phosphate <-> diphosphate(3-) + oxaloacetate  (intracellular)
   Genes: MetaCyc_GH7G_73_MONOMER or MetaCyc_GH7G_1019_MONOMER or MetaCyc_GH7G_3044_MONOMER

33. Acetyl-CoA:formate C-acetyltransferase, EC 1.97.1.4, 2.3.1.54
   CoA + pyruvate <-> acetyl-CoA(4-) + formate  (intracellular)
   Genes: RB2501_03190 or RB2501_09640 or RB2501_09645 or RB2501_12642 or RB2501_14314

34. acetaldehyde:NAD+ oxidoreductase (CoA-acetylating), EC 1.2.1.10
   H(+) + NADH(2-) + acetyl-CoA(4-) <-> CoA + acetaldehyde + NAD(+)  (intracellular)
   Genes: MetaCyc_GH7G_2239_MONOMER or MetaCyc_GH7G_2759_MONOMER

35. enzyme N6-(dihydrolipoyl)lysine:NAD+ oxidoreductase, EC 1.8.1.4
   H(+) + NADH(2-) + Enzyme N6-(lipoyl)lysine <-> dihydrolipoylprotein + NAD(+)  (intracellular)
   Genes: RB2501_12642 or RB2501_14314 or RB2501_01880 or RB2501_03900 or RB2501_03905 or RB2501_14694 or RB2501_03190 or RB2501_09640 or RB2501_09645

36. (R)-Lactaldehyde:NAD+ oxidoreductase, EC 1.1.1.21, 1.1.1.78, 1.1.1.79
   H(+) + NADH(2-) + methylglyoxal <-> NAD(+) + (R)-lactaldehyde  (intracellular)
   Genes: RB2501_14994

37. (R)-Lactate:NAD+ oxidoreductase, EC 1.1.1.28
   H(+) + NADH(2-) + pyruvate <-> (R)-lactate + NAD(+)  (intracellular)
   Genes: MetaCyc_GH7G_2613_MONOMER

38. (R)-S-Lactoylglutathione hydrolase, EC 3.1.2.6
   H(+) + (R)-lactate + glutathione <-> (R)-S-lactoylglutathionate(1-) + H2O  (intracellular)

39. (R)-S-Lactoylglutathione methylglyoxal-lyase (isomerizing), EC 4.4.1.5
   methylglyoxal + glutathione <-> (R)-S-lactoylglutathionate(1-)  (intracellular)
   Genes: MetaCyc_GH7G_755_MONOMER

40. ATP:pyruvate,water phosphotransferase, EC 2.7.9.2
   H2O + pyruvate + ATP <-> 2 H(+) + AMP + phosphoenolpyruvate + phosphate  (intracellular)
   Genes: RB2501_07555 or MetaCyc_GH7G_2053_MONOMER

41. Succinate:ubiquinone oxidoreductase, EC 1.3.5.1
   succinate(2-) + Ubiquinone <-> Ubiquinol + fumarate(2-)  (intracellular)
   Genes: RB2501_06365 or RB2501_06370 or RB2501_06375

Subsystem: Pyruvate metabolism